Amino acids and related molecules in Bacillus pumilus SH B9
Subsystem of EMBL GEMs Bacillus pumilus SH B9, a genome-scale metabolic model of Bacillus pumilus SH B9. It holds 26 reactions and 24 genes.
The model file names no subsystems; reactions are grouped by the subsystem or pathway that their identifiers have in BiGG, VMH, KEGG or MetaCyc, so a group may be only a fragment of its pathway.

1. Tetrahydrodipicolinate acetyltransferase, EC 2.3.1.-, 2.3.1.89
   Acetyl-CoA + H2O + 2,3,4,5-Tetrahydrodipicolinate => Coenzyme A + N Acetyl L 2 amino 6 oxopimelate  (cytosol)
   Genes: WP_058014112.1

2. Acetyl L L diaminopimelate aminotransferase
   L-Glutamate + N Acetyl L 2 amino 6 oxopimelate => 2-Oxoglutarate + N6 Acetyl LL 2 6 diaminopimelate  (cytosol)
   Genes: WP_058014126.1

3. N6 acetyl LL 2 6 diaminoheptanedioate amidohydrolase
   H2O + N6 Acetyl LL 2 6 diaminopimelate <=> LL-2,6-Diaminoheptanedioate + Acetate  (cytosol)
   Genes: WP_061407611.1

4. Ornithine transaminase, EC 2.6.1.13
   2-Oxoglutarate + L Ornithine => L-Glutamate + L-Glutamate 5-semialdehyde  (cytosol)
   Genes: WP_061409666.1

5. Histidinol phosphate transaminase, EC 2.6.1.9
   L-Glutamate + 3-(Imidazol-4-yl)-2-oxopropyl phosphate => 2-Oxoglutarate + H+ + L-Histidinol phosphate  (cytosol)
   Genes: WP_061409716.1 or WP_061410246.1

6. Ornithine transacetylase, EC 2.3.1.35
   N2-Acetyl-L-ornithine + L-Glutamate <=> N-Acetyl-L-glutamate + L Ornithine  (cytosol)
   Genes: WP_058014321.1

7. Ornithine carbamoyltransferase, EC 2.1.3.3
   Carbamoyl phosphate + L Ornithine <=> L-Citrulline + H+ + Phosphate  (cytosol)
   Genes: WP_058014316.1

8. Arginase, EC 3.5.3.1
   L-Arginine + H2O => Urea + L Ornithine  (cytosol)
   Genes: WP_058015150.1

9. D alanyl aminopeptidase, EC 3.4.13.22
   D-Alanyl-D-alanine + H2O => 2 D-Alanine  (extracellular space)
   Genes: WP_058014209.1

10. Dihydroxy acid dehydratase  2 3 dihydroxy 3 methylpentanoate
   (R)-2,3-Dihydroxy-3-methylpentanoate => H2O + R 2 Oxo 3 methylpentanoate  (cytosol)
   Genes: WP_012010311.1

11. Isoleucine dehydrogenase, EC 1.4.1.20, 1.4.1.9
   H2O + L-Isoleucine + Nicotinamide adenine dinucleotide <=> H+ + Nicotinamide adenine dinucleotide - reduced + Ammonium + R 2 Oxo 3 methylpentanoate  (cytosol)
   Genes: WP_003215658.1

12. 2 3 diketo 5 methylthiopentyl 1 phosphate enolase, EC 3.1.3.77, 5.3.2.5
   2,3-diketo-5-methylthio-1-phosphopentane <=> H+ + 2 hydroxy 3 keto 5 methylthiopentenyl 1 phosphate  (cytosol)
   Genes: WP_058014157.1

13. 2 hydroxy 3 keto 5 methylthiopentenyl 1 phosphate phophatase
   H2O + 2 hydroxy 3 keto 5 methylthiopentenyl 1 phosphate => H+ + Phosphate + 1 2 dihydroxy 3 keto 5 methylthiopentene  (cytosol)
   Genes: WP_058014156.1

14. Gamma glutamyltransferase, EC 3.4.19, 3.4.19.13
   Reduced glutathione + H2O <=> Cys-Gly + L-Glutamate  (extracellular space)
   Genes: WP_058014223.1

15. 3 hydroxyisobutyrate dehydrogenase
   Nicotinamide adenine dinucleotide + 3-Hydroxy-2-methylpropanoate => H+ + Nicotinamide adenine dinucleotide - reduced + 2R 2 Methyl 3 oxopropanoate  (cytosol)

16. Imidazole glycerol 3 phosphate synthase, EC 2.4.2.-, 4.1.3.-, 4.3.2.
   L-Glutamine + 5-[(5-phospho-1-deoxyribulos-1-ylamino)methylideneamino]-1-(5-phosphoribosyl)imidazole-4-carboxamide => 5-Amino-1-(5-Phospho-D-ribosyl)imidazole-4-carboxamide + D-erythro-1-(Imidazol-4-yl)glycerol 3-phosphate + L-Glutamate + 2 H+  (cytosol)
   Genes: WP_058013611.1

17. Imidazoleglycerol phosphate dehydratase, EC 4.2.1.19
   D-erythro-1-(Imidazol-4-yl)glycerol 3-phosphate + H+ => H2O + 3-(Imidazol-4-yl)-2-oxopropyl phosphate  (cytosol)
   Genes: WP_058013608.1

18. Methylmalonate semialdehyde dehydrogenase  acylating
   Coenzyme A + Nicotinamide adenine dinucleotide + S Methylmalonate semialdehyde => CO2 + Nicotinamide adenine dinucleotide - reduced + Propanoyl-CoA  (cytosol)
   Genes: WP_061408022.1

19. Phosphoribosyl AMP cyclohydrolase, EC 3.5.4.19
   H+ + H2O + 1-(5-Phosphoribosyl)-AMP => 1-(5-Phosphoribosyl)-5-[(5-phosphoribosylamino)methylideneamino]imidazole-4-carboxamide  (cytosol)
   Genes: WP_058013612.1

20. O succinylhomoserine lyase  methanethiol, EC 4.2.99.9
   O-Succinyl-L-homoserine + Methanethiol => H+ + L-Methionine + Succinate  (cytosol)
   Genes: WP_058014266.1

21. L methionine R oxide  H2O2
   Hydrogen peroxide + L-Methionine => H2O + L methionine R oxide  (cytosol)
   Genes: WP_012010290.1

22. L methionine R oxide reductase  trdrd
   Reduced thioredoxin + L methionine R oxide => H2O + L-Methionine + Oxidized thioredoxin  (cytosol)
   Genes: WP_012010290.1

23. L methionine S oxide reductase  H2O2
   Hydrogen peroxide + L-Methionine => H2O + L Methionine S oxide  (cytosol)
   Genes: WP_044141185.1

24. L methionine S oxide reductase  trdrd, EC 1.8.4.13, 1.8.4.14
   Reduced thioredoxin + L Methionine S oxide => H2O + L-Methionine + Oxidized thioredoxin  (cytosol)
   Genes: WP_044141185.1

25. Tryptophanase  L cysteine, EC 4.4.1.1, 4.4.1.28, 4.4.1.8
   L-Cysteine + H2O => H+ + Hydrogen sulfide + Ammonium + Pyruvate  (cytosol)
   Genes: WP_061408728.1

26. 2 keto 4 methylthiobutyrate transamination
   L-Aspartate + 2-keto-4-methylthiobutyrate => L-Methionine + Oxaloacetate  (cytosol)
   Genes: WP_061407550.1